Cardiolipin Biosynthesis CL(14:0/18:2(9Z,12Z)/20:3(11Z,14Z,17Z)/14:0) (SMP0201199, PW202892)

Organism: Homo sapiens
Category: Metabolite Pathway / Metabolic

Summary:
Cardiolipin (CL) is an important component of the inner mitochondrial membrane where it constitutes about 20% of the total lipid composition. It is essential for the optimal function of numerous enzymes that are involved in mitochondrial energy metabolism (Wikipedia). Cardiolipin biosynthesis occurs mainly in the mitochondria, but there also exists an alternative synthesis route for CDP-diacylglycerol that takes place in the endoplasmic reticulum. This second route may supplement this pathway. All membrane-localized enzymes are coloured dark green in the image. First, dihydroxyacetone phosphate (or glycerone phosphate) from glycolysis is used by the cytosolic enzyme glycerol-3-phosphate dehydrogenase [NAD(+)] to synthesize sn-glycerol 3-phosphate. Second, the mitochondrial outer membrane enzyme glycerol-3-phosphate acyltransferase esterifies an acyl-group to the sn-1 position of sn-glycerol 3-phosphate to form 1-acyl-sn-glycerol 3-phosphate (lysophosphatidic acid or LPA). Third, the enzyme 1-acyl-sn-glycerol-3-phosphate acyltransferase converts LPA into phosphatidic acid (PA or 1,2-diacyl-sn-glycerol 3-phosphate) by esterifying an acyl-group to the sn-2 position of the glycerol backbone. PA is then transferred to the inner mitochondrial membrane to continue cardiolipin synthesis. Fourth, magnesium-dependent phosphatidate cytidylyltransferase catalyzes the conversion of PA into CDP-diacylglycerol. Fifth, CDP-diacylglycerol--glycerol-3-phosphate 3-phosphatidyltransferase synthesizes phosphatidylglycerophosphate (PGP). Sixth, phosphatidylglycerophosphatase and protein-tyrosine phosphatase dephosphorylates PGP to form phosphatidylglycerol (PG). Last, cardiolipin synthase catalyzes the synthesis of cardiolipin by transferring a phosphatidyl group from a second CDP-diacylglycerol to PG. It requires a divalent metal cation cofactor.

Reactions among these elements:
1. Dihydroxyacetone phosphate + NADH => Glycerol 3-phosphate + NAD; enzyme: Glycerol-3-phosphate dehydrogenase [NAD(+)], cytoplasmic (GPD1)
2. CDP-DG(14:0/18:2(9Z,12Z)) + Glycerol 3-phosphate => PGP(14:0/18:2(9Z,12Z)) + Cytidine monophosphate; enzyme: CDP-diacylglycerol--glycerol-3-phosphate 3-phosphatidyltransferase, mitochondrial
3. Tetradecanoyl-CoA  + Glycerol 3-phosphate => Coenzyme A + LysoPA(14:0/0:0); enzyme: Glycerol-3-phosphate acyltransferase (GPAM), glycerol-3-phosphate acyltransferase
4. LysoPA(14:0/0:0) + Linoleoyl-CoA => Coenzyme A + PA(14:0/18:2(9Z,12Z)); enzyme: 1-Acyl-sn-glycerol-3-phosphate acyltransferase epsilon

Proteins:
Glycerol-3-phosphate dehydrogenase [NAD(+)], cytoplasmic (GPD1, P21695); 1-Acyl-sn-glycerol-3-phosphate acyltransferase epsilon (AGPAT5, Q9NUQ2); Phosphatidate cytidylyltransferase 2 (CDS2, O95674); CDP-diacylglycerol--glycerol-3-phosphate 3-phosphatidyltransferase, mitochondrial (PGS1, Q32NB8); Phosphatidylglycerophosphatase and protein-tyrosine phosphatase 1 (PTPMT1, Q8WUK0); Cardiolipin synthase (CRLS1, Q9UJA2); Glycerol-3-phosphate acyltransferase

Genes in the diagram:
GPAM

Metabolites:
CDP-DG(14:0/18:2(9Z,12Z)); Coenzyme A; Cytidine monophosphate; Cytidine triphosphate; Dihydroxyacetone phosphate; Glycerol 3-phosphate; Hydrogen Ion; Linoleoyl-CoA; LysoPA(14:0/0:0); NAD; NADH; PA(14:0/18:2(9Z,12Z)); PG(16:0/16:0); PGP(14:0/18:2(9Z,12Z)); Phosphate; Pyrophosphate; Tetradecanoyl-CoA ; Water

References:
PMID 16678169, PMID 21173190, PMID 22409430, PMID 18238778, PMID 16460752, PMID 24549054, PMID 7772607, PMID 14702039, PMID 17974005